Pathway: Flagellar assembly - Microbulbifer sp. CNSA002
KEGG pathway mcns02040
Organism: Microbulbifer sp. CNSA002 (Prokaryotes > Bacteria > other Gammaproteobacteria > Microbulbifer)
Genes are placed on KEGG's reference pathway by orthology. The organism may not use every step.
Only part of this genome's gene assignments is listed here.
Class: Cellular Processes > Cell motility

Genes
rpoD (ACG1BZ_02150): RNA polymerase primary sigma factor [K03086]
